trehalose degradation II (cytosolic) in Roseicyclus elongatus
Subsystem of Roseibacterium-elongatum (paromita98/RECONSTRUCTION-OF-GENOME-SCALE-METABOLIC-MODEL), a genome-scale metabolic model of Roseicyclus elongatus. It holds 3 reactions.

- D-Glucose + ATP → H+ + ADP + D-glucose-6-phosphate in the cytosol. ATP:D-glucose 6-phosphotransferase (EC 2.7.1.1, 2.7.1.2), no gene assigned.
- beta-D-Glucose + ATP → H+ + ADP + beta-D-Glucose 6-phosphate in the cytosol. ATP:beta-D-glucose 6-phosphotransferase (EC 2.7.1.1, 2.7.1.2), no gene assigned.
- ATP + ALPHA-D-GLUCOSE → H+ + ADP + 6-O-phosphonato-alpha-D-glucopyranose in the cytosol. ATP:alpha-D-glucose 6-phosphotransferase (EC 2.7.1.1, 2.7.1.2), no gene assigned.